Nicotinate and nicotinamide metabolism - Brachybacterium sp. P6-10-X1
KEGG pathway brx00760
Organism: Brachybacterium sp. P6-10-X1 (Prokaryotes > Bacteria > Actinomycetota > Brachybacterium)
Genes are placed on KEGG's reference pathway by orthology. The organism may not use every step.
Only part of this genome's gene assignments is listed here.
Class: Metabolism > Metabolism of cofactors and vitamins

## Reactions
Nicotinate D-ribonucleotide <=> Deamino-NAD+. ATP + Nicotinate D-ribonucleotide <=> Diphosphate + Deamino-NAD+ (R03005, EC 2.7.7.18). Catalysed by nicotinate-nucleotide adenylyltransferase: BH708_05020.
Succinate semialdehyde => Succinate. Succinate semialdehyde + NAD+ + H2O <=> Succinate + NADH + H+ (R00713, EC 1.2.1.16). Catalysed by succinate-semialdehyde dehydrogenase / glutarate-semialdehyde dehydrogenase: BH708_02275.
Succinate semialdehyde => Succinate. Succinate semialdehyde + NADP+ + H2O <=> Succinate + NADPH + H+ (R00714, EC 1.2.1.16, 1.2.1.79). Catalysed by succinate-semialdehyde dehydrogenase / glutarate-semialdehyde dehydrogenase: BH708_02275.
Nicotinate D-ribonucleotide => Nicotinate D-ribonucleoside. Nicotinate D-ribonucleotide + H2O <=> Nicotinate D-ribonucleoside + Orthophosphate (R03346, EC 3.1.3.5). Catalysed by 5'-nucleotidase: BH708_02030.
Deamino-NAD+ => Nicotinate D-ribonucleotide. Deamino-NAD+ + H2O <=> AMP + Nicotinate D-ribonucleotide (R03004, EC 3.6.1.22). Catalysed by NAD+ diphosphatase: BH708_00075.
NAD+ => Nicotinamide D-ribonucleotide. NAD+ + H2O <=> AMP + Nicotinamide D-ribonucleotide (R00103, EC 3.6.1.22). Catalysed by NAD+ diphosphatase: BH708_00075.
Nicotinamide D-ribonucleotide <=> NAD+. ATP + Nicotinamide D-ribonucleotide <=> Diphosphate + NAD+ (R00137, EC 2.7.7.18). Catalysed by nicotinate-nucleotide adenylyltransferase: BH708_05020.
Nicotinamide D-ribonucleotide => Nicotinamide-beta-riboside. Nicotinamide D-ribonucleotide + H2O <=> Nicotinamide-beta-riboside + Orthophosphate (R02323, EC 3.1.3.5). Catalysed by 5'-nucleotidase: BH708_02030.
